Anaplerotic Reactions in an organism or community that the file does not name
Subsystem of iECOK1_1307 (pascalaldo/bigg_models_data), a genome-scale metabolic model of an organism or community that the file does not name. It holds 8 reactions and 10 genes.
The model file names no subsystems; reactions are grouped by the subsystem or pathway that their identifiers have in BiGG, VMH, KEGG or MetaCyc, so a group may be only a fragment of its pathway.

reaction | equation | compartment | EC | gene rule | PMID
Isocitrate lyase | Isocitrate → Glyoxylate + Succinate | cytosol | 4.1.3.1 | ECOK1_4492 | -
malate synthase | Acetyl-CoA + Glyoxylate + H2O → Coenzyme A + H+ + L-Malate | cytosol | 2.3.3.9 | ECOK1_4491 or ECOK1_3387 | -
malic enzyme (NAD) | L-Malate + Nicotinamide adenine dinucleotide → CO2 + Nicotinamide adenine dinucleotide - reduced + Pyruvate | cytosol | 1.1.1.38, 1.1.1.39 | ECOK1_1636 | -
malic enzyme (NADP) | L-Malate + Nicotinamide adenine dinucleotide phosphate → CO2 + Nicotinamide adenine dinucleotide phosphate - reduced + Pyruvate | cytosol | 1.1.1.40 | ECOK1_2769 | -
inorganic diphosphatase | H2O + Diphosphate → H+ + 2 Phosphate | cytosol | 3.6.1.1 | ECOK1_3123 or ECOK1_4742 or ECOK1_2798 | -
inorganic triphosphatase | H2O + Inorganic triphosphate → H+ + Phosphate + Diphosphate | cytosol | 3.6.1.25 | ECOK1_2798 or ECOK1_3123 | -
phosphoenolpyruvate carboxylase | CO2 + H2O + Phosphoenolpyruvate → H+ + Oxaloacetate + Phosphate | cytosol | 4.1.1.31 | ECOK1_4428 | -
phosphoenolpyruvate carboxykinase | ATP + Oxaloacetate → ADP + CO2 + Phosphoenolpyruvate | cytosol | 4.1.1.49 | ECOK1_3817 | -

Genes: ECOK1_4492, ECOK1_4491, ECOK1_3387, ECOK1_1636, ECOK1_2769, ECOK1_3123, ECOK1_4742, ECOK1_2798, ECOK1_4428, ECOK1_3817